# Caprolactam degradation - Burkholderia mallei SAVP1
KEGG pathway bmv00930
Organism: Burkholderia mallei SAVP1 (Prokaryotes > Bacteria > Betaproteobacteria > Burkholderia)
Genes are placed on KEGG's reference pathway by orthology. The organism may not use every step.
Class: Metabolism > Xenobiotics biodegradation and metabolism

[Reactions]
* epsilon-Caprolactone => 6-Hydroxyhexanoic acid. epsilon-Caprolactone + H2O <=> 6-Hydroxyhexanoic acid (R03751, EC 3.1.1.17, 3.1.1.83). Catalysed by gluconolactonase: BMASAVP1_1190; epsilon-lactone hydrolase: BMASAVP1_A2776.
* 5-Carboxy-2-pentenoyl-CoA => (3S)-3-Hydroxyadipyl-CoA. 5-Carboxy-2-pentenoyl-CoA + H2O <=> (3S)-3-Hydroxyadipyl-CoA (R06942, EC 4.2.1.17). Catalysed by enoyl-CoA hydratase: fadB1 (BMASAVP1_0632); 3-hydroxyacyl-CoA dehydrogenase / enoyl-CoA hydratase / 3-hydroxybutyryl-CoA epimerase: BMASAVP1_A3485.
* (3S)-3-Hydroxyadipyl-CoA => 3-Oxoadipyl-CoA. (3S)-3-Hydroxyadipyl-CoA + NAD+ <=> 3-Oxoadipyl-CoA + NADH + H+ (R06941, EC 1.1.1.35). Catalysed by 3-hydroxyacyl-CoA dehydrogenase / enoyl-CoA hydratase / 3-hydroxybutyryl-CoA epimerase: BMASAVP1_A3485.
* Cyclohexyl isocyanide => N-Cyclohexylformamide. N-Cyclohexylformamide <=> Cyclohexyl isocyanide + H2O (R05771, EC 4.2.1.103). Catalysed by cyclohexyl-isocyanide hydratase: BMASAVP1_1415.
* Cyclohexane => Cyclohexanol. Cyclohexane + Oxygen + NADH + H+ <=> Cyclohexanol + NAD+ + H2O (R06945, EC 1.14.15.3). Catalysed by alkane 1-monooxygenase: alkB (BMASAVP1_A2377).
